One subsystem of Hyphomicrobium-nitrativorans (paromita98/RECONSTRUCTION-OF-GENOME-SCALE-METABOLIC-MODEL), a genome-scale metabolic model of Hyphomicrobium nitrativorans: 81 reactions and 4 genes.

1. Succinyl-CoA:acetyl-CoA C-acyltransferase, EC 2.3.1.9, 2.3.1.16
   CoA + 3-Oxoadipyl-CoA -> Acetyl-CoA + Succinyl-CoA  (cytosol)
   Genes: NC_022997_1_2401796_2400543

2. acetyl-CoA:propanoyl-CoA 2-C-acetyltransferase, EC 2.3.1.9, 2.3.1.16
   Acetyl-CoA + Propionyl-CoA <-> CoA + 2-Methylacetoacetyl-CoA  (cytosol)
   Genes: NC_022997_1_2401796_2400543

3. butanoyl-CoA:acetyl-CoA C-butanoyltransferase, EC 2.3.1.9, 2.3.1.16
   Acetyl-CoA + Butyryl-CoA <-> CoA + 3-Oxohexanoyl-CoA  (cytosol)
   Genes: NC_022997_1_2401796_2400543

4. (S)-Hydroxyhexanoyl-CoA:NAD+ oxidoreductase, EC 1.1.1.35
   NAD + (S)-Hydroxyhexanoyl-CoA <-> H+ + NADH + 3-Oxohexanoyl-CoA  (cytosol)
   Genes: NC_022997_1_2403866_2401920

5. Octanoyl-CoA:acetyl-CoA C-acyltransferase, EC 2.3.1.9, 2.3.1.16
   Acetyl-CoA + Octanoyl-CoA <-> CoA + 3-Oxodecanoyl-CoA  (cytosol)
   Genes: NC_022997_1_2401796_2400543

6. (S)-Hydroxydecanoyl-CoA:NAD+ oxidoreductase, EC 1.1.1.35
   NAD + (S)-Hydroxydecanoyl-CoA <-> H+ + NADH + 3-Oxodecanoyl-CoA  (cytosol)
   Genes: NC_022997_1_2403866_2401920

7. myristoyl-CoA:acetylCoA C-myristoyltransferase, EC 2.3.1.9, 2.3.1.16
   Acetyl-CoA + Myristoyl-CoA <-> CoA + 3-Oxopalmitoyl-CoA  (cytosol)
   Genes: NC_022997_1_2401796_2400543

8. (S)-3-Hydroxyhexadecanoyl-CoA:NAD+ oxidoreductase, EC 1.1.1.35
   NAD + (S)-3-Hydroxyhexadecanoyl-CoA <-> H+ + NADH + 3-Oxopalmitoyl-CoA  (cytosol)
   Genes: NC_022997_1_2403866_2401920

9. Decanoyl-CoA:acetyl-CoA C-acyltransferase, EC 2.3.1.9, 2.3.1.16
   Acetyl-CoA + Decanoyl-CoA <-> CoA + 3-Oxododecanoyl-CoA  (cytosol)
   Genes: NC_022997_1_2401796_2400543

10. (S)-3-Hydroxydodecanoyl-CoA:NAD+ oxidoreductase, EC 1.1.1.35
   NAD + (S)-3-Hydroxydodecanoyl-CoA <-> H+ + NADH + 3-Oxododecanoyl-CoA  (cytosol)
   Genes: NC_022997_1_2403866_2401920

11. Hexanoyl-CoA:acetyl-CoA C-acyltransferase, EC 2.3.1.9, 2.3.1.16
   Acetyl-CoA + Hexanoyl-CoA <-> CoA + 3-Oxooctanoyl-CoA  (cytosol)
   Genes: NC_022997_1_2401796_2400543

12. (S)-Hydroxyoctanoyl-CoA:NAD+ oxidoreductase, EC 1.1.1.35
   NAD + (S)-Hydroxyoctanoyl-CoA <-> H+ + NADH + 3-Oxooctanoyl-CoA  (cytosol)
   Genes: NC_022997_1_2403866_2401920

13. rxn03796, EC 2.3.1.9, 2.3.1.16
   CoA + Benzoyl acetyl-CoA <-> H+ + Acetyl-CoA + Benzoyl-CoA  (cytosol)
   Genes: NC_022997_1_2401796_2400543

14. Acyl-CoA:acetyl-CoA C-acyltransferase, EC 2.3.1.9, 2.3.1.16
   Acetyl-CoA + Acyl-CoA <-> CoA + 3-Oxoacyl-CoA  (cytosol)
   Genes: NC_022997_1_2401796_2400543

15. (3S)-3-Hydroxyacyl-CoA:NAD+ oxidoreductase, EC 1.1.1.35
   NAD + (S)-3-Hydroxyacyl-CoA <-> H+ + NADH + 3-Oxoacyl-CoA  (cytosol)
   Genes: NC_022997_1_2403866_2401920

16. Lauroyl-CoA:acetyl-CoA C-acyltransferase, EC 2.3.1.9, 2.3.1.16
   Acetyl-CoA + Lauroyl-CoA <-> CoA + 3-Oxotetradecanoyl-CoA  (cytosol)
   Genes: NC_022997_1_2401796_2400543

17. (S)-3-Hydroxytetradecanoyl-CoA:NAD+ oxidoreductase, EC 1.1.1.35
   H+ + NADH + 3-Oxotetradecanoyl-CoA -> NAD + (S)-3-Hydroxytetradecanoyl-CoA  (cytosol)
   Genes: NC_022997_1_2403866_2401920

18. (S)-3-Hydroxytetradecanoyl-CoA hydro-lyase, EC 4.2.1.17
   (S)-3-Hydroxytetradecanoyl-CoA <-> H2O + (2E)-Tetradecenoyl-CoA  (cytosol)
   Genes: NC_022997_1_2403845_2401908

19. rxn07681, EC 2.3.1.9, 2.3.1.16
   Acetyl-CoA + OPC6-CoA <-> CoA + 3-Oxo-OPC8-CoA  (cytosol)
   Genes: NC_022997_1_2401796_2400543

20. rxn07680, EC 1.1.1.35
   NAD + 3-Hydroxy-OPC8-CoA <-> H+ + NADH + 3-Oxo-OPC8-CoA  (cytosol)
   Genes: NC_022997_1_2403866_2401920

21. rxn07685, EC 2.3.1.9, 2.3.1.16
   Acetyl-CoA + OPC4-CoA <-> CoA + 3-Oxo-OPC6-CoA  (cytosol)
   Genes: NC_022997_1_2401796_2400543

22. rxn07684, EC 1.1.1.35
   NAD + 3-Hydroxy-OPC6-CoA <-> H+ + NADH + 3-Oxo-OPC6-CoA  (cytosol)
   Genes: NC_022997_1_2403866_2401920

23. rxn07689, EC 2.3.1.9, 2.3.1.16
   Acetyl-CoA + (+)-7-Isojasmonic acid CoA <-> CoA + 3-Oxo-OPC4-CoA  (cytosol)
   Genes: NC_022997_1_2401796_2400543

24. rxn07688, EC 1.1.1.35
   NAD + 3-Hydroxy-OPC4-CoA <-> H+ + NADH + 3-Oxo-OPC4-CoA  (cytosol)
   Genes: NC_022997_1_2403866_2401920

25. rxn07727, EC 2.3.1.9, 2.3.1.16
   Acetyl-CoA + (4Z,7Z,10Z,13Z,16Z,19Z)-Docosahexaenoyl-CoA <-> CoA + (6Z,9Z,12Z,15Z,18Z,21Z)-3-Oxotetracosahexa-6,9,12,15,18,21-enoyl-CoA  (cytosol)
   Genes: NC_022997_1_2401796_2400543

26. rxn07743, EC 2.3.1.9, 2.3.1.16
   Acetyl-CoA + (4Z,7Z,10Z,13Z,16Z)-Docosapentaenoyl-CoA <-> CoA + (6Z,9Z,12Z,15Z,18Z)-3-Oxotetracosapenta-6,9,12,15,18-enoyl-CoA  (cytosol)
   Genes: NC_022997_1_2401796_2400543

27. 7-methyl-3-oxo-6-octenoyl-CoA:acetyl-CoA C-acyltransferase, EC 2.3.1.9, 2.3.1.16
   CoA + 7-Methyl-3-oxo-6-octenoyl-CoA <-> Acetyl-CoA + 5-Methylhex-4-enoyl-CoA  (cytosol)
   Genes: NC_022997_1_2401796_2400543

28. 3-methylcrotonyl-CoA:acetyl-CoA C-acyltransferase, EC 2.3.1.9, 2.3.1.16
   CoA + 5-Methyl-3-oxo-4-hexenoyl-CoA <-> H+ + Acetyl-CoA + Dimethylacryloyl-CoA  (cytosol)
   Genes: NC_022997_1_2401796_2400543

29. Butanoate:CoA ligase (AMP-forming), EC 6.2.1.3
   ATP + CoA + Butyrate -> H+ + AMP + PPi + Butyryl-CoA  (cytosol)
   Genes: NC_022997_1_2398659_2400329

30. Palmitate:CoA ligase (AMP-forming), EC 6.2.1.3
   ATP + CoA + Palmitate -> H+ + AMP + PPi + Palmitoyl-CoA  (cytosol)
   Genes: NC_022997_1_2398659_2400329

31. (S)-3-Hydroxybutanoyl-CoA:NAD+ oxidoreductase, EC 1.1.1.35
   NAD + (S)-3-Hydroxybutyryl-CoA <-> H+ + NADH + Acetoacetyl-CoA  (cytosol)
   Genes: NC_022997_1_2403866_2401920

32. (S)-3-Hydroxydodecanoyl-CoA hydro-lyase, EC 4.2.1.17
   (S)-3-Hydroxydodecanoyl-CoA <-> H2O + (2E)-Dodecenoyl-CoA  (cytosol)
   Genes: NC_022997_1_2403845_2401908

33. (S)-3-Hydroxyhexadecanoyl-CoA hydro-lyase, EC 4.2.1.17
   (S)-3-Hydroxyhexadecanoyl-CoA <-> H2O + (2E)-Hexadecenoyl-CoA  (cytosol)
   Genes: NC_022997_1_2403845_2401908

34. (S)-Hydroxydecanoyl-CoA hydro-lyase, EC 4.2.1.17
   (S)-Hydroxydecanoyl-CoA <-> H2O + (2E)-Decenoyl-CoA  (cytosol)
   Genes: NC_022997_1_2403845_2401908

35. (S)-Hydroxyoctanoyl-CoA hydro-lyase, EC 4.2.1.17
   (S)-Hydroxyoctanoyl-CoA <-> H2O + (2E)-Octenoyl-CoA  (cytosol)
   Genes: NC_022997_1_2403845_2401908

36. (S)-Hydroxyhexanoyl-CoA hydro-lyase, EC 4.2.1.17
   (S)-Hydroxyhexanoyl-CoA <-> H2O + (2E)-Hexenoyl-CoA  (cytosol)
   Genes: NC_022997_1_2403845_2401908

37. 3alpha,7alpha,24-trihydroxy-5beta-cholestanoyl-CoA:NAD+ oxidoreductase, EC 1.1.1.35
   NAD + 3alpha,7alpha,24-Trihydroxy-5beta-cholestanoyl-CoA <-> H+ + NADH + 3alpha,7alpha-Dihydroxy-5beta-24-oxocholestanoyl-CoA  (cytosol)
   Genes: NC_022997_1_2403866_2401920

38. acetyl-CoA C-acyltransferase, putative / 3-ketoacyl-CoA thiolase, putative, EC 2.3.1.9, 2.3.1.16
   CoA + 3alpha,7alpha-Dihydroxy-5beta-24-oxocholestanoyl-CoA -> Propionyl-CoA + Chenodeoxyglycocholoyl-CoA  (cytosol)
   Genes: NC_022997_1_2401796_2400543

39. 3alpha,7alpha,12alpha,24-tetrahydroxy-5beta-cholestanoyl-CoA:NAD+ oxidoreductase, EC 1.1.1.35
   NAD + 3alpha,7alpha,12alpha,24-Tetrahydroxy-5beta-cholestanoyl-CoA <-> H+ + NADH + 3alpha,7alpha,12alpha-Trihydroxy-5beta-24-oxocholestanoyl-CoA  (cytosol)
   Genes: NC_022997_1_2403866_2401920

40. 3alpha,7alpha,12alpha,24-tetrahydroxy-5beta-cholestanoyl-CoA:NAD+ oxidoreductase, EC 1.1.1.35
   NAD + (24R,25R)-3alpha,7alpha,12alpha,24-Tetrahydroxy-5beta-cholestan-26- oyl-CoA <-> H+ + NADH + 3alpha,7alpha,12alpha-Trihydroxy-5beta-24-oxocholestanoyl-CoA  (cytosol)
   Genes: NC_022997_1_2403866_2401920

41. (3S)-3-Hydroxyacyl-CoA:NAD+ oxidoreductase, EC 1.1.1.35
   NAD + (Hydroxymethylphenyl)succinyl-CoA <-> H+ + NADH + Benzoylsuccinyl-CoA  (cytosol)
   Genes: NC_022997_1_2403866_2401920

42. (S)-3-hydroxyacyl-CoA:NAD+ oxidoreductase, EC 1.1.1.35
   H+ + NADH + 3-Oxoadipyl-CoA -> NAD + (3S)-3-Hydroxyadipyl-CoA  (cytosol)
   Genes: NC_022997_1_2403866_2401920

43. FACOAL140(ISO), EC 6.2.1.3
   ATP + CoA + fa1 -> AMP + PPi + fa1coa  (cytosol)
   Genes: NC_022997_1_2398659_2400329

44. FACOAL150(anteiso), EC 6.2.1.3
   ATP + CoA + fa4 -> AMP + PPi + fa4coa  (cytosol)
   Genes: NC_022997_1_2398659_2400329

45. FACOAL150(ISO), EC 6.2.1.3
   ATP + CoA + fa3 -> AMP + PPi + fa3coa  (cytosol)
   Genes: NC_022997_1_2398659_2400329

46. FACOAL160(ISO), EC 6.2.1.3
   ATP + CoA + fa6 -> AMP + PPi + fa6coa  (cytosol)
   Genes: NC_022997_1_2398659_2400329

47. FACOAL170(anteiso), EC 6.2.1.3
   ATP + CoA + fa12 -> AMP + PPi + fa12coa  (cytosol)
   Genes: NC_022997_1_2398659_2400329

48. FACOAL170(ISO), EC 6.2.1.3
   ATP + CoA + fa11 -> AMP + PPi + fa11coa  (cytosol)
   Genes: NC_022997_1_2398659_2400329

49. acyl-coenzyme A ligase, EC 6.2.1.3
   ATP + CoA + Myristic acid -> H+ + AMP + PPi + Myristoyl-CoA  (cytosol)
   Genes: NC_022997_1_2398659_2400329

50. (3S)-3-Hydroxyacyl-CoA hydro-lyase, EC 4.2.1.17
   (S)-3-Hydroxyacyl-CoA <-> H2O + trans-2-Enoyl-CoA  (cytosol)
   Genes: NC_022997_1_2403845_2401908

51. rxn07679, EC 4.2.1.17
   3-Hydroxy-OPC8-CoA <-> H2O + trans-2-Enoyl-OPC8-CoA  (cytosol)
   Genes: NC_022997_1_2403845_2401908

52. rxn07683, EC 4.2.1.17
   3-Hydroxy-OPC6-CoA <-> H2O + trans-2-Enoyl-OPC6-CoA  (cytosol)
   Genes: NC_022997_1_2403845_2401908

53. rxn07687, EC 4.2.1.17
   3-Hydroxy-OPC4-CoA <-> H2O + trans-2-Enoyl-OPC4-CoA  (cytosol)
   Genes: NC_022997_1_2403845_2401908

54. 3-hydroxy-5-methylhex-4-enoyl-CoA:NAD+ oxidoreductase, EC 1.1.1.35
   NAD + 3-Hydroxy-5-methylhex-4-enoyl-CoA <-> H+ + NADH + 5-Methyl-3-oxo-4-hexenoyl-CoA  (cytosol)
   Genes: NC_022997_1_2403866_2401920

55. fatty-acid-CoA ligase (decanoate transport via vectoral Co-A coupling), EC 6.2.1.3
   ATP [cytosol] + CoA [cytosol] + H+ [extracellular space] + Decanoate [extracellular space] -> 2 H+ [cytosol] + AMP [cytosol] + PPi [cytosol] + Decanoyl-CoA [cytosol]
   Genes: NC_022997_1_2398659_2400329

56. fatty-acid-CoA ligase (dodecanoate transport via vectoral Co-A coupling), EC 6.2.1.3
   ATP [cytosol] + CoA [cytosol] + H+ [extracellular space] + ddca [extracellular space] -> 2 H+ [cytosol] + AMP [cytosol] + PPi [cytosol] + Lauroyl-CoA [cytosol]
   Genes: NC_022997_1_2398659_2400329

57. fatty-acid-CoA ligase (tetradecanoate transport via vectoral Co-A coupling), EC 6.2.1.3
   ATP [cytosol] + CoA [cytosol] + H+ [extracellular space] + Myristic acid [extracellular space] -> 2 H+ [cytosol] + AMP [cytosol] + PPi [cytosol] + Myristoyl-CoA [cytosol]
   Genes: NC_022997_1_2398659_2400329

58. fatty-acid-CoA ligase (tetradecenoate transport via vectoral Co-A coupling), EC 6.2.1.3
   ATP [cytosol] + CoA [cytosol] + H+ [extracellular space] + tetradecenoate [extracellular space] -> H+ [cytosol] + AMP [cytosol] + PPi [cytosol] + Tetradecenoyl-CoA [cytosol]
   Genes: NC_022997_1_2398659_2400329

59. fatty-acid-CoA ligase (hexadecanoate transport via vectoral Co-A coupling), EC 6.2.1.3
   ATP [cytosol] + CoA [cytosol] + H+ [extracellular space] + Palmitate [extracellular space] -> 2 H+ [cytosol] + AMP [cytosol] + PPi [cytosol] + Palmitoyl-CoA [cytosol]
   Genes: NC_022997_1_2398659_2400329

60. fatty-acid-CoA ligase (hexadecenoate transport via vectoral Co-A coupling), EC 6.2.1.3
   ATP [cytosol] + CoA [cytosol] + H+ [extracellular space] + hexadecenoate [extracellular space] -> H+ [cytosol] + AMP [cytosol] + PPi [cytosol] + Hexadecenoyl-CoA [cytosol]
   Genes: NC_022997_1_2398659_2400329

61. fatty-acid-CoA ligase (octadecanoate transport via vectoral Co-A coupling), EC 6.2.1.3
   ATP [cytosol] + CoA [cytosol] + H+ [extracellular space] + ocdca [extracellular space] -> 2 H+ [cytosol] + AMP [cytosol] + PPi [cytosol] + strcoa [cytosol]
   Genes: NC_022997_1_2398659_2400329

62. fatty-acid-CoA ligase (octadecenoate transport via vectoral Co-A coupling), EC 6.2.1.3
   ATP [cytosol] + CoA [cytosol] + H+ [extracellular space] + octadecenoate [extracellular space] -> H+ [cytosol] + AMP [cytosol] + PPi [cytosol] + Octadecenoyl-CoA [cytosol]
   Genes: NC_022997_1_2398659_2400329

63. fatty-acid-CoA ligase (hexanoate transport via vectoral Co-A coupling), EC 6.2.1.3
   ATP [cytosol] + CoA [cytosol] + H+ [extracellular space] + Hexanoate [extracellular space] -> 2 H+ [cytosol] + AMP [cytosol] + PPi [cytosol] + Hexanoyl-CoA [cytosol]
   Genes: NC_022997_1_2398659_2400329

64. fatty-acid-CoA ligase (octanoate transport via vectoral Co-A coupling), EC 6.2.1.3
   ATP [cytosol] + CoA [cytosol] + H+ [extracellular space] + octanoate [extracellular space] -> 2 H+ [cytosol] + AMP [cytosol] + PPi [cytosol] + Octanoyl-CoA [cytosol]
   Genes: NC_022997_1_2398659_2400329

65. 3-hydroxyacyl-CoA dehydrogenase (3-oxooctadecanoyl-CoA), EC 1.1.1.35
   NAD + (S)-3-Hydroxyoctadecanoyl-CoA -> H+ + NADH + 3-Oxostearoyl-CoA  (cytosol)
   Genes: NC_022997_1_2403866_2401920

66. 3-ketoacyl-CoA thiolase, EC 2.3.1.9, 2.3.1.16
   CoA + 3-Oxostearoyl-CoA -> H+ + Acetyl-CoA + Palmitoyl-CoA  (cytosol)
   Genes: NC_022997_1_2401796_2400543

67. octanoyl-CoA ligase, EC 6.2.1.3
   ATP + CoA + octanoate -> H+ + AMP + PPi + Octanoyl-CoA  (cytosol)
   Genes: NC_022997_1_2398659_2400329

68. fatty-acid--CoA ligase (octadecynoate), EC 6.2.1.3
   ATP + CoA + octadecynoate -> AMP + PPi + Octadecynoyl-CoA  (cytosol)
   Genes: NC_022997_1_2398659_2400329

69. acyl-coenzyme A ligase, EC 6.2.1.3
   ATP + CoA + ocdca -> H+ + AMP + PPi + strcoa  (cytosol)
   Genes: NC_022997_1_2398659_2400329

70. acyl-coenzyme A ligase, EC 6.2.1.3
   ATP + CoA + ddca -> H+ + AMP + PPi + Lauroyl-CoA  (cytosol)
   Genes: NC_022997_1_2398659_2400329

71. fatty-acid--CoA ligase (decanoate), peroxisomal, EC 6.2.1.3
   ATP + CoA + Decanoate -> H+ + AMP + PPi + Decanoyl-CoA  (cytosol)
   Genes: NC_022997_1_2398659_2400329

72. fatty-acid--CoA ligase (Iso-C16:1), EC 6.2.1.3
   ATP + CoA + Fatty acid (Iso-C16:1) <-> H+ + AMP + PPi + Iso-C16:1 CoA  (cytosol)
   Genes: NC_022997_1_2398659_2400329

73. fatty-acid--CoA ligase (anteiso-C17:1), EC 6.2.1.3
   ATP + CoA + Fatty acid (Anteiso-C17:1) <-> H+ + AMP + PPi + Anteiso-C17:1 CoA  (cytosol)
   Genes: NC_022997_1_2398659_2400329

74. fatty-acid--CoA ligase (Iso-C17:1), EC 6.2.1.3
   ATP + CoA + Fatty acid (Iso-C17:1) <-> H+ + AMP + PPi + Iso-C17:1 CoA  (cytosol)
   Genes: NC_022997_1_2398659_2400329

75. fatty-acid--CoA ligase (Iso-C14:0), EC 6.2.1.3
   ATP + CoA + fa1 -> AMP + PPi + Iso-C14:0 CoA  (cytosol)
   Genes: NC_022997_1_2398659_2400329

76. fatty-acid--CoA ligase (anteiso-C15:0), EC 6.2.1.3
   ATP + CoA + fa4 -> AMP + PPi + Anteiso-C15:0 CoA  (cytosol)
   Genes: NC_022997_1_2398659_2400329

77. fatty-acid--CoA ligase (Iso-C15:0), EC 6.2.1.3
   ATP + CoA + fa3 -> AMP + PPi + Iso-C15:0 CoA  (cytosol)
   Genes: NC_022997_1_2398659_2400329

78. fatty-acid--CoA ligase (Iso-C16:0), EC 6.2.1.3
   ATP + CoA + fa6 -> AMP + PPi + Iso-C16:0 CoA  (cytosol)
   Genes: NC_022997_1_2398659_2400329

79. fatty-acid--CoA ligase (Iso-C17:0), EC 6.2.1.3
   ATP + CoA + fa11 -> AMP + PPi + Iso-C17:0 CoA  (cytosol)
   Genes: NC_022997_1_2398659_2400329

80. acyl coa transferase (c18:1(c9)), EC 6.2.1.3
   ATP + CoA + Oleate -> H+ + AMP + PPi + cis-octadec-9-enoyl-coa  (cytosol)
   Genes: NC_022997_1_2398659_2400329

81. 3-Hydroxy-2-methylpropanoate:NAD+ oxidoreductase, EC 1.1.1.35
   NAD + (2R)-3-hydroxy-2-methylpropanoate <-> H+ + NADH + (2S)-2-methyl-3-oxopropanoate  (cytosol)
   Genes: NC_022997_1_2403866_2401920

Subsystem: fatty acid salvage